R_gnavus (DriesClose/Validation-PaRMMoSaHN): PWY-8443
Organism: an organism or community that the file does not name
3 reactions and 4 genes.

reaction | equation | compartment | EC | gene rule | PMID
L-serine ammonia-lyase | L-Serine -> Pyruvate + NH3 | cytosol | 4.3.1.19, 4.2.1.16 | BPNJPA_06805 and BPNJPA_06810 | -
alanine racemase | L-Alanine <-> D-Alanine | cytosol | 5.1.1.10, 5.1.1.1 | BPNJPA_09070 | -
L-threonine ammonia-lyase (2-oxobutanoate-forming) | L-Threonine -> NH3 + 2-Oxobutyrate | cytosol | 4.3.1.19, 4.2.1.16 | BPNJPA_08595 | -